Organism: Mus musculus
Category: Metabolite Pathway / Metabolic

Reactions among these elements
1. Dihydroxyacetone phosphate + NADH => Glycerol 3-phosphate + NAD; catalysed by Glycerol-3-phosphate dehydrogenase [NAD(+)], cytoplasmic (Gpd1)
2. LysoPA(16:0/0:0) + Eicosatetraenoyl-CoA => Coenzyme A + PA(16:0/20:4(8Z,11Z,14Z,17Z)); catalysed by 1-Acyl-sn-glycerol-3-phosphate acyltransferase (Agpat2)
3. PA(16:0/20:4(8Z,11Z,14Z,17Z)) + Water => DG(16:0/20:4(8Z,11Z,14Z,17Z)/0:0) + Phosphate; catalysed by Phosphatidate phosphatase (Lpin1)
4. DG(16:0/20:4(8Z,11Z,14Z,17Z)/0:0) + Oleoyl-CoA => TG(16:0/20:4(8Z,11Z,14Z,17Z)/18:1(9Z)) + Coenzyme A; catalysed by Diacylglycerol O-acyltransferase

Proteins
Glycerol-3-phosphate dehydrogenase [NAD(+)], cytoplasmic (Gpd1, P13707)

Metabolites
Coenzyme A; DG(16:0/20:4(8Z,11Z,14Z,17Z)/0:0); Dihydroxyacetone phosphate; Eicosatetraenoyl-CoA; Glycerol 3-phosphate; Hydrogen Ion; LysoPA(16:0/0:0); NAD; NADH; Oleoyl-CoA; PA(16:0/20:4(8Z,11Z,14Z,17Z)); Phosphate; TG(16:0/20:4(8Z,11Z,14Z,17Z)/18:1(9Z)); Water

Description
A triglyceride (TG, triacylglycerol, TAG, or triacylglyceride) is an ester derived from glycerol and three fatty acids. Triglycerides are the main constituents of body fat in humans and other animals, as well as vegetable fat. They are also present in the blood to enable the bidirectional transference of adipose fat and blood glucose from the liver, and are a major component of human skin oils. (Wikipedia) De novo biosynthesis of triglycerides is also known as the phosphatidic acid pathway, and it is mainly associated with the liver and adipose tissue. All membrane-localized enzymes are coloured dark green in the image. First, dihydroxyacetone phosphate (or glycerone phosphate) from glycolysis is used by the cytosolic enzyme glycerol-3-phosphate dehydrogenase [NAD(+)] to synthesize sn-glycerol 3-phosphate. Second, the mitochondrial outer membrane enzyme glycerol-3-phosphate acyltransferase esterifies an acyl-group to the sn-1 position of sn-glycerol 3-phosphate to form 1-acyl-sn-glycerol 3-phosphate (lysophosphatidic acid or LPA). The next three steps are localized to the endoplasmic reticulum membrane. The enzyme 1-acyl-sn-glycerol-3-phosphate acyltransferase converts LPA into phosphatidic acid (1,2-diacyl-sn-glycerol 3-phosphate) by esterifying an acyl-group to the sn-2 position of the glycerol backbone. Next, magnesium-dependent phosphatidate phosphatase catalyzes the conversion of phosphatidic acid into diacylglycerol. Last, the enzyme diacylglycerol O-acyltransferase synthesizes triacylglycerol from diacylglycerol and a fatty acyl-CoA.

References
PMID 3027100, PMID 3755721, PMID 3015943, PMID 1721057, PMID 16682971, PMID 16141072, PMID 9299423, PMID 14656967, PMID 15367102, PMID 11792863, PMID 11138012, PMID 9789033

Pathway: De Novo Triacylglycerol Biosynthesis TG(16:0/20:4(8Z,11Z,14Z,17Z)/18:1(9Z)) (SMP0132926)